One subsystem of KBase model GCF_000512735.1, a genome-scale metabolic model of Thermocrinis ruber: 4 reactions and 4 genes.
The model file names no subsystems; reactions are grouped by the subsystem or pathway that their identifiers have in BiGG, VMH, KEGG or MetaCyc, so a group may be only a fragment of its pathway.

1. 6-Carboxyhyxanoate:CoA ligase (AMP-forming), EC 6.2.1.14
   ATP + CoA + Pimelate → PPi + AMP + H+ + Pimeloyl-CoA  (cytosol)
   Genes: THERU_RS03675

2. 6-Carboxyhexanoyl-CoA:L-alanine C-carboxyhexanoyltransferase (decarboxylating), EC 2.3.1.47
   L-Alanine + H+ + Pimeloyl-CoA → CoA + CO2 + 8-Amino-7-oxononanoate  (cytosol)
   Genes: THERU_RS06650

3. S-Adenosyl-L-methionine:8-amino-7-oxononanoate aminotransferase, EC 2.6.1.62
   S-Adenosyl-L-methionine + 8-Amino-7-oxononanoate ⇌ 7-8-Diaminononanoate + S-Adenosyl-4-methylthio-2-oxobutanoate  (cytosol)
   Genes: THERU_RS05955

4. 7,8-Diaminononanoate:carbon-dioxide cyclo-ligase, EC 6.3.3.3
   ATP + CO2 + 7-8-Diaminononanoate → ADP + Phosphate + 3 H+ + Dethiobiotin  (cytosol)
   Genes: THERU_RS06285

Genes: THERU_RS05955, THERU_RS03675, THERU_RS06285, THERU_RS06650

Subsystem: Biotin metabolism